A KEGG organism pathway
Organism: Chlamydia trachomatis F/SW4 (Prokaryotes > Bacteria > Chlamydiota > Chlamydia)
Genes are placed on KEGG's reference pathway by orthology. The organism may not use every step.

## Reaction sequence 1
1) L-Glutamate => L-Glutamyl-tRNA(Glu). tRNA(Glu) + L-Glutamate + ATP <=> L-Glutamyl-tRNA(Glu) + Diphosphate + AMP (R05578, EC 6.1.1.17). Catalysed by glutamyl-tRNA synthetase: gltX (FSW4_4541).
2) L-Glutamyl-tRNA(Glu) => (S)-4-Amino-5-oxopentanoate. L-Glutamyl-tRNA(Glu) + NADPH + H+ <=> (S)-4-Amino-5-oxopentanoate + tRNA(Glu) + NADP+ (R04109, EC 1.2.1.70). Catalysed by glutamyl-tRNA reductase: hemA (FSW4_6741).
3) (S)-4-Amino-5-oxopentanoate => 5-Aminolevulinate. 5-Aminolevulinate <=> (S)-4-Amino-5-oxopentanoate (R02272, EC 5.4.3.8). Catalysed by glutamate-1-semialdehyde 2,1-aminomutase: hemL (FSW4_2111).
4) 5-Aminolevulinate => Porphobilinogen. 2 5-Aminolevulinate <=> Porphobilinogen + 2 H2O (R00036, EC 4.2.1.24). Catalysed by porphobilinogen synthase: hemB (FSW4_6441).
5) Porphobilinogen => Hydroxymethylbilane. 4 Porphobilinogen + H2O <=> Hydroxymethylbilane + 4 Ammonia (R00084, EC 2.5.1.61). Catalysed by hydroxymethylbilane synthase: hemC (FSW4_3011).
6) Hydroxymethylbilane => Uroporphyrinogen III. Hydroxymethylbilane <=> Uroporphyrinogen III + H2O (R03165, EC 4.2.1.75). Catalysed by uroporphyrinogen-III synthase: FSW4_4411.
7) Uroporphyrinogen III => Coproporphyrinogen III. Uroporphyrinogen III <=> Coproporphyrinogen III + 4 CO2 (R03197, EC 4.1.1.37). Catalysed by uroporphyrinogen decarboxylase: hemE (FSW4_7591).
8) Coproporphyrinogen III => Protoporphyrinogen IX. Coproporphyrinogen III + 2 S-Adenosyl-L-methionine <=> Protoporphyrinogen IX + 2 CO2 + 2 L-Methionine + 2 5'-Deoxyadenosine (R06895, EC 1.3.98.3). Catalysed by oxygen-independent coproporphyrinogen III oxidase: hemN_1 (FSW4_7581).
9) Protoporphyrinogen IX => Protoporphyrin. Protoporphyrinogen IX + 3 Oxygen <=> Protoporphyrin + 3 Hydrogen peroxide (R03222, EC 1.3.3.4). Catalysed by protoporphyrinogen/coproporphyrinogen III oxidase: hemG (FSW4_7571).
10) Protoporphyrin => Heme. Protoporphyrin + Fe2+ <=> Heme + 2 H+ (R00310, EC 4.98.1.1). Catalysed by protoporphyrin/coproporphyrin ferrochelatase: hemZ (FSW4_4941).

## Reaction sequence 2 (genes listed for only part of it)
1) GTP => 2,5-Diamino-6-(5-phospho-D-ribosylamino)pyrimidin-4(3H)-one. GTP + 4 H2O <=> Formate + 2,5-Diamino-6-(5-phospho-D-ribosylamino)pyrimidin-4(3H)-one + 2 Orthophosphate (R00425, EC 3.5.4.25). Catalysed by 3,4-dihydroxy 2-butanone 4-phosphate synthase / GTP cyclohydrolase II: ribA (FSW4_7431).
2) 2,5-Diamino-6-(5-phospho-D-ribosylamino)pyrimidin-4(3H)-one => Dihydroneopterin phosphate. 2,5-Diamino-6-(5-phospho-D-ribosylamino)pyrimidin-4(3H)-one <=> Dihydroneopterin phosphate + H2O (R11072, EC 4.2.1.160). Catalysed by 2,5-diamino-6-(5-phospho-D-ribosylamino)pyrimidin-4(3H)-one isomerase/dehydratase: trpC (FSW4_3301).
3) Dihydroneopterin phosphate => 7,8-Dihydroneopterin. Reaction R04621. No gene is listed for this step.
4) 7,8-Dihydroneopterin => 6-(Hydroxymethyl)-7,8-dihydropterin. 7,8-Dihydroneopterin <=> Glycolaldehyde + 6-(Hydroxymethyl)-7,8-dihydropterin (R03504, EC 4.1.2.25). Catalysed by 7,8-dihydroneopterin aldolase/epimerase/oxygenase: folX (FSW4_6251).
5) 6-(Hydroxymethyl)-7,8-dihydropterin => 6-Hydroxymethyl-7,8-dihydropterin diphosphate. ATP + 6-(Hydroxymethyl)-7,8-dihydropterin <=> AMP + 6-Hydroxymethyl-7,8-dihydropterin diphosphate (R03503, EC 2.7.6.3). Catalysed by 2-amino-4-hydroxy-6-hydroxymethyldihydropteridine diphosphokinase / dihydropteroate synthase: folP (FSW4_6241).
6) From the product of step 4: 6-(Hydroxymethyl)-7,8-dihydropterin => Dihydropteroate. 6-(Hydroxymethyl)-7,8-dihydropterin + 4-Aminobenzoate <=> Dihydropteroate + H2O (R03066, EC 2.5.1.15). Catalysed by 2-amino-4-hydroxy-6-hydroxymethyldihydropteridine diphosphokinase / dihydropteroate synthase: folP.
7) From the product of step 5: 6-Hydroxymethyl-7,8-dihydropterin diphosphate => Dihydropteroate. 6-Hydroxymethyl-7,8-dihydropterin diphosphate + 4-Aminobenzoate <=> Diphosphate + Dihydropteroate (R03067, EC 2.5.1.15). Catalysed by 2-amino-4-hydroxy-6-hydroxymethyldihydropteridine diphosphokinase / dihydropteroate synthase: folP.
8) Dihydropteroate => Dihydrofolate. ATP + Dihydropteroate + L-Glutamate <=> ADP + Orthophosphate + Dihydrofolate (R02237, EC 6.3.2.12, 6.3.2.17). Catalysed by dihydrofolate synthase / folylpolyglutamate synthase: FSW4_6221.
9) Dihydrofolate <=> Tetrahydrofolate. Tetrahydrofolate + NAD+ <=> Dihydrofolate + NADH + H+ (R00936, EC 1.5.1.3). Catalysed by dihydrofolate reductase: folA (FSW4_6231). Alternatively: Tetrahydrofolate + NADP+ <=> Dihydrofolate + NADPH + H+ (R00939, EC 1.5.1.3). Catalysed by dihydrofolate reductase: folA.

## Reaction sequence 3
1) UMP <=> UDP. ATP + UMP <=> ADP + UDP (R00158, EC 2.7.4.22). Catalysed by uridylate kinase: pyrH (FSW4_6901).
2) UDP <=> UTP. ATP + UDP <=> ADP + UTP (R00156, EC 2.7.4.6). Catalysed by nucleoside-diphosphate kinase: ndk (FSW4_5101).
3) UTP => CTP. ATP + UTP + Ammonia <=> ADP + Orthophosphate + CTP (R00571, EC 6.3.4.2). Catalysed by CTP synthase: pyrG (FSW4_1841). Alternatively: ATP + UTP + L-Glutamine + H2O <=> ADP + Orthophosphate + CTP + L-Glutamate (R00573, EC 6.3.4.2). Catalysed by CTP synthase: pyrG.
4) CTP <=> CDP. ATP + CDP <=> ADP + CTP (R00570, EC 2.7.4.6). Catalysed by nucleoside-diphosphate kinase: ndk.

## Reaction sequence 4 (genes listed for only part of it)
1) GTP => 2,5-Diamino-6-(5-phospho-D-ribosylamino)pyrimidin-4(3H)-one. Reaction R00425 (ribA), as in step 1 of reaction sequence 2.
2) 2,5-Diamino-6-(5-phospho-D-ribosylamino)pyrimidin-4(3H)-one => 5-Amino-6-(5'-phosphoribosylamino)uracil. 2,5-Diamino-6-(5-phospho-D-ribosylamino)pyrimidin-4(3H)-one + H2O <=> 5-Amino-6-(5'-phosphoribosylamino)uracil + Ammonia (R03459, EC 3.5.4.26). Catalysed by diaminohydroxyphosphoribosylaminopyrimidine deaminase / 5-amino-6-(5-phosphoribosylamino)uracil reductase: ribD (FSW4_7421).
3) 5-Amino-6-(5'-phosphoribosylamino)uracil => 5-Amino-6-(5'-phospho-D-ribitylamino)uracil. 5-Amino-6-(5'-phospho-D-ribitylamino)uracil + NADP+ <=> 5-Amino-6-(5'-phosphoribosylamino)uracil + NADPH + H+ (R03458, EC 1.1.1.193). Catalysed by diaminohydroxyphosphoribosylaminopyrimidine deaminase / 5-amino-6-(5-phosphoribosylamino)uracil reductase: ribD.
4) 5-Amino-6-(5'-phospho-D-ribitylamino)uracil => 5-Amino-6-(1-D-ribitylamino)uracil. Reaction R07280. No gene is listed for this step.
5) New starting compound: D-Ribulose 5-phosphate => L-3,4-Dihydroxybutan-2-one 4-phosphate. D-Ribulose 5-phosphate <=> L-3,4-Dihydroxybutan-2-one 4-phosphate + Formate (R07281, EC 4.1.99.12). Catalysed by 3,4-dihydroxy 2-butanone 4-phosphate synthase / GTP cyclohydrolase II: ribA.
6) 5-Amino-6-(1-D-ribitylamino)uracil + L-3,4-Dihydroxybutan-2-one 4-phosphate => 6,7-Dimethyl-8-(D-ribityl)lumazine. 5-Amino-6-(1-D-ribitylamino)uracil + L-3,4-Dihydroxybutan-2-one 4-phosphate <=> 6,7-Dimethyl-8-(D-ribityl)lumazine + 2 H2O + Orthophosphate (R04457, EC 2.5.1.78). Catalysed by 6,7-dimethyl-8-ribityllumazine synthase: ribH (FSW4_7441).
7) 6,7-Dimethyl-8-(D-ribityl)lumazine => Riboflavin. 2 6,7-Dimethyl-8-(D-ribityl)lumazine <=> Riboflavin + 5-Amino-6-(1-D-ribitylamino)uracil (R00066, EC 2.5.1.9). Catalysed by riboflavin synthase: ribC (FSW4_4111).
8) Riboflavin => FMN. ATP + Riboflavin <=> ADP + FMN (R00549, EC 2.7.1.26). Catalysed by riboflavin kinase / FMN adenylyltransferase: ribF (FSW4_0941).
9) FMN => FAD. ATP + FMN <=> Diphosphate + FAD (R00161, EC 2.7.7.2). Catalysed by riboflavin kinase / FMN adenylyltransferase: ribF.

## Reaction sequence 5 (genes listed for only part of it)
1) Malonyl-[acyl-carrier protein] => Malonyl-[acp] methyl ester. Reaction R09543. No gene is listed for this step.
2) Malonyl-[acp] methyl ester => 3-Ketoglutaryl-[acp] methyl ester. Malonyl-[acp] methyl ester + Malonyl-[acyl-carrier protein] <=> 3-Ketoglutaryl-[acp] methyl ester + CO2 + Acyl-carrier protein (R10115, EC 2.3.1.179). Catalysed by 3-oxoacyl-[acyl-carrier-protein] synthase II: fabF (FSW4_7821).
3) 3-Ketoglutaryl-[acp] methyl ester => 3-Hydroxyglutaryl-[acp] methyl ester. 3-Ketoglutaryl-[acp] methyl ester + NADPH + H+ <=> 3-Hydroxyglutaryl-[acp] methyl ester + NADP+ (R10116, EC 1.1.1.100). Catalysed by 3-oxoacyl-[acyl-carrier protein] reductase: fabG (FSW4_2391).
4) 3-Hydroxyglutaryl-[acp] methyl ester => Enoylglutaryl-[acp] methyl ester. 3-Hydroxyglutaryl-[acp] methyl ester <=> Enoylglutaryl-[acp] methyl ester + H2O (R10117, EC 4.2.1.59). Catalysed by 3-hydroxyacyl-[acyl-carrier-protein] dehydratase: fabZ (FSW4_5421).
5) Enoylglutaryl-[acp] methyl ester => Glutaryl-[acp] methyl ester. Enoylglutaryl-[acp] methyl ester + NADPH + H+ <=> Glutaryl-[acp] methyl ester + NADP+ (R10118, EC 1.3.1.10). Catalysed by enoyl-[acyl-carrier protein] reductase I: fabI (FSW4_1051).
6) Glutaryl-[acp] methyl ester => 3-Ketopimeloyl-[acp] methyl ester. Glutaryl-[acp] methyl ester + Malonyl-[acyl-carrier protein] <=> 3-Ketopimeloyl-[acp] methyl ester + CO2 + Acyl-carrier protein (R10119, EC 2.3.1.179). Catalysed by 3-oxoacyl-[acyl-carrier-protein] synthase II: fabF.
7) 3-Ketopimeloyl-[acp] methyl ester => 3-Hydroxypimeloyl-[acp] methyl ester. 3-Ketopimeloyl-[acp] methyl ester + NADPH + H+ <=> 3-Hydroxypimeloyl-[acp] methyl ester + NADP+ (R10120, EC 1.1.1.100). Catalysed by 3-oxoacyl-[acyl-carrier protein] reductase: fabG.
8) 3-Hydroxypimeloyl-[acp] methyl ester => Enoylpimeloyl-[acp] methyl ester. 3-Hydroxypimeloyl-[acp] methyl ester <=> Enoylpimeloyl-[acp] methyl ester + H2O (R10121, EC 4.2.1.59). Catalysed by 3-hydroxyacyl-[acyl-carrier-protein] dehydratase: fabZ.
9) Enoylpimeloyl-[acp] methyl ester => Pimeloyl-[acyl-carrier protein] methyl ester. Enoylpimeloyl-[acp] methyl ester + NADPH + H+ <=> Pimeloyl-[acyl-carrier protein] methyl ester + NADP+ (R10122, EC 1.3.1.10). Catalysed by enoyl-[acyl-carrier protein] reductase I: fabI.
10) Pimeloyl-[acyl-carrier protein] methyl ester => Pimeloyl-[acyl-carrier protein]. Reaction R09725. No gene is listed for this step.

## Reaction sequence 6 (genes listed for only part of it)
1) L-Glutamyl-tRNA(Glu) => (S)-4-Amino-5-oxopentanoate. Reaction R04109 (hemA), as in step 2 of reaction sequence 1.
2) (S)-4-Amino-5-oxopentanoate => 5-Aminolevulinate. Reaction R02272 (hemL), as in step 3 of reaction sequence 1.
3) 5-Aminolevulinate => Porphobilinogen. Reaction R00036 (hemB), as in step 4 of reaction sequence 1.
4) Porphobilinogen => Hydroxymethylbilane. Reaction R00084 (hemC), as in step 5 of reaction sequence 1.
5) Hydroxymethylbilane => Uroporphyrinogen III. Reaction R03165 (FSW4_4411), as in step 6 of reaction sequence 1.
6) Uroporphyrinogen III => Coproporphyrinogen III. Reaction R03197 (hemE), as in step 7 of reaction sequence 1.
7) Coproporphyrinogen III => Coproporphyrin III. Coproporphyrinogen III + 3 Oxygen <=> Coproporphyrin III + 3 Hydrogen peroxide (R04178, EC 1.3.3.15). Catalysed by protoporphyrinogen/coproporphyrinogen III oxidase: hemG.
8) Coproporphyrin III => Fe-coproporphyrin III. Fe-coproporphyrin III + 2 H+ <=> Coproporphyrin III + Fe2+ (R11329, EC 4.99.1.9). Catalysed by protoporphyrin/coproporphyrin ferrochelatase: hemZ.
9) Fe-coproporphyrin III => Heme. Reaction R11522. No gene is listed for this step.

## Reaction sequence 7 (genes listed for only part of it)
1) Tetrahydrofolate => 5,10-Methylenetetrahydrofolate. 5,10-Methylenetetrahydrofolate + Glycine + H2O <=> Tetrahydrofolate + L-Serine (R00945, EC 2.1.2.1). Catalysed by glycine hydroxymethyltransferase: glyA (FSW4_4401).
2) 5,10-Methylenetetrahydrofolate <=> 5,10-Methenyltetrahydrofolate. 5,10-Methylenetetrahydrofolate + NADP+ <=> 5,10-Methenyltetrahydrofolate + NADPH (R01220, EC 1.5.1.5). Catalysed by methylenetetrahydrofolate dehydrogenase (NADP+) / methenyltetrahydrofolate cyclohydrolase: folD (FSW4_0791).
3) 5,10-Methenyltetrahydrofolate <=> 10-Formyltetrahydrofolate. 5,10-Methenyltetrahydrofolate + H2O <=> 10-Formyltetrahydrofolate + H+ (R01655, EC 3.5.4.9). Catalysed by methylenetetrahydrofolate dehydrogenase (NADP+) / methenyltetrahydrofolate cyclohydrolase: folD.
4) 10-Formyltetrahydrofolate => Tetrahydrofolate. Reaction R00943. No gene is listed for this step.

## Reaction sequence 8 (genes listed for only part of it)
1) IMP => N6-(1,2-Dicarboxyethyl)-AMP. Reaction R01135. No gene is listed for this step.
2) N6-(1,2-Dicarboxyethyl)-AMP => AMP. Reaction R01083. No gene is listed for this step.
3) AMP => ADP. ATP + AMP <=> 2 ADP (R00127, EC 2.7.4.3). Catalysed by adenylate kinase: adk (FSW4_1291).
4) ADP => ATP. ATP + NDP <=> ADP + Nucleoside triphosphate (R00331, EC 2.7.4.6). Catalysed by nucleoside-diphosphate kinase: ndk.

## Reaction sequence 9 (genes listed for only part of it)
1) Octanoyl-[acp] => [Lipoyl-carrier protein E2]-N6-octanoyl-L-lysine. Reaction R12427. No gene is listed for this step.
2) [Lipoyl-carrier protein E2]-N6-octanoyl-L-lysine => Enzyme N6-(dihydrolipoyl)lysine. [Lipoyl-carrier protein E2]-N6-octanoyl-L-lysine + [Fe-S] cluster scaffold protein carrying a [4Fe-4S]2+ cluster + 2 S-Adenosyl-L-methionine + 2 Reduced [2Fe-2S] ferredoxin + 8 H+ <=> Enzyme N6-(dihydrolipoyl)lysine + [Fe-S] cluster scaffold protein + 2 Hydrogen sulfide + 4 Fe2+ + 2 L-Methionine + 2 5'-Deoxyadenosine + 2 Oxidized [2Fe-2S] ferredoxin (R12423, EC 2.8.1.8). Catalysed by lipoyl synthase: lipA (FSW4_5681).
3) From the substrate of step 1: Octanoyl-[acp] => [Glycine cleavage system H]-N6-octanoyl-L-lysine. Reaction R12428. No gene is listed for this step.
4) [Glycine cleavage system H]-N6-octanoyl-L-lysine => Dihydrolipoylprotein. [Glycine cleavage system H]-N6-octanoyl-L-lysine + [Fe-S] cluster scaffold protein carrying a [4Fe-4S]2+ cluster + 2 S-Adenosyl-L-methionine + 2 Reduced [2Fe-2S] ferredoxin + 8 H+ <=> Dihydrolipoylprotein + [Fe-S] cluster scaffold protein + 2 Hydrogen sulfide + 4 Fe2+ + 2 L-Methionine + 2 5'-Deoxyadenosine + 2 Oxidized [2Fe-2S] ferredoxin (R12424, EC 2.8.1.8). Catalysed by lipoyl synthase: lipA.

## Further reactions
* Demethylmenaquinol => Menaquinol. Demethylmenaquinol + S-Adenosyl-L-methionine <=> Menaquinol + S-Adenosyl-L-homocysteine (R09736, EC 2.1.1.163). Catalysed by demethylmenaquinone methyltransferase / 2-methoxy-6-polyprenyl-1,4-benzoquinol methylase: ubiE (FSW4_4361).
* 4-Hydroxybenzoate + all-trans-Polyprenyl diphosphate => 4-Hydroxy-3-polyprenylbenzoate. all-trans-Polyprenyl diphosphate + 4-Hydroxybenzoate <=> 4-Hydroxy-3-polyprenylbenzoate + Diphosphate (R05000, EC 2.5.1.39). Catalysed by 4-hydroxybenzoate polyprenyltransferase: ubiA (FSW4_2201).
* 4-Hydroxy-3-polyprenylbenzoate => 2-Polyprenylphenol. 2-Polyprenylphenol + CO2 <=> 4-Hydroxy-3-polyprenylbenzoate (R04985, EC 4.1.1.98). Catalysed by flavin prenyltransferase: FSW4_2211.
* 2-Methoxy-6-all-trans-polyprenyl-1,4-benzoquinol => 5-Methoxy-2-methyl-3-(all-trans-polyprenyl)benzene-1,4-diol. S-Adenosyl-L-methionine + 2-Methoxy-6-all-trans-polyprenyl-1,4-benzoquinol <=> S-Adenosyl-L-homocysteine + 5-Methoxy-2-methyl-3-(all-trans-polyprenyl)benzene-1,4-diol (R09737, EC 2.1.1.201). Catalysed by demethylmenaquinone methyltransferase / 2-methoxy-6-polyprenyl-1,4-benzoquinol methylase: ubiE.
* Pimeloyl-[acyl-carrier protein] => 8-Amino-7-oxononanoate. Pimeloyl-[acyl-carrier protein] + L-Alanine <=> 8-Amino-7-oxononanoate + Acyl-carrier protein + CO2 (R10124, EC 2.3.1.47). Catalysed by 8-amino-7-oxononanoate synthase: bioF (FSW4_7891).
* Pimeloyl-CoA => 8-Amino-7-oxononanoate. Pimeloyl-CoA + L-Alanine <=> 8-Amino-7-oxononanoate + CoA + CO2 (R03210, EC 2.3.1.47). Catalysed by 8-amino-7-oxononanoate synthase: bioF.
* 3-[(1-Carboxyvinyl)oxy]benzoate => 6-Amino-6-deoxyfutalosine. S-Adenosyl-L-methionine + 3-[(1-Carboxyvinyl)oxy]benzoate + H2O <=> 6-Amino-6-deoxyfutalosine + L-Methionine + HCO3- (R10667, EC 2.5.1.120). Catalysed by aminodeoxyfutalosine synthase: FSW4_4341.
* Dehypoxanthine futalosine => Cyclic dehypoxanthine futalosine. Dehypoxanthine futalosine + S-Adenosyl-L-methionine <=> Cyclic dehypoxanthine futalosine + 5'-Deoxyadenosine + L-Methionine (R08588, EC 1.21.98.1). Catalysed by cyclic dehypoxanthinyl futalosine synthase: FSW4_7791.
* Dephospho-CoA => CoA. ATP + Dephospho-CoA <=> ADP + CoA (R00130, EC 2.7.1.24). Catalysed by dephospho-CoA kinase: FSW4_5011.
* Dihydrofolate <=> Folate. Dihydrofolate + NAD+ <=> Folate + NADH + H+ (R02235, EC 1.5.1.3). Catalysed by dihydrofolate reductase: folA.
* Folate => Tetrahydrofolate. Tetrahydrofolate + 2 NAD+ <=> Folate + 2 NADH + 2 H+ (R00937, EC 1.5.1.3). Catalysed by dihydrofolate reductase: folA.
* Tetrahydrofolate <=> THF-L-glutamate. ATP + Tetrahydrofolate + L-Glutamate <=> ADP + Orthophosphate + THF-L-glutamate (R00942, EC 6.3.2.17). Catalysed by dihydrofolate synthase / folylpolyglutamate synthase: FSW4_6221.
* Folate => Tetrahydrofolate. Tetrahydrofolate + 2 NADP+ <=> Folate + 2 NADPH + 2 H+ (R00940, EC 1.5.1.3). Catalysed by dihydrofolate reductase: folA.
* Dihydrofolate <=> Folate. Dihydrofolate + NADP+ <=> Folate + NADPH + H+ (R02236, EC 1.5.1.3). Catalysed by dihydrofolate reductase: folA.
* Enzyme N6-(dihydrolipoyl)lysine <=> Enzyme N6-(lipoyl)lysine. Enzyme N6-(dihydrolipoyl)lysine + NAD+ <=> Enzyme N6-(lipoyl)lysine + NADH + H+ (R07618, EC 1.8.1.4). Catalysed by dihydrolipoyl dehydrogenase: lpdA (FSW4_5671).
* L-Cysteine => [Enzyme]-S-sulfanylcysteine. [Enzyme]-cysteine + L-Cysteine <=> [Enzyme]-S-sulfanylcysteine + L-Alanine (R07460, EC 2.8.1.7). Catalysed by cysteine desulfurase: FSW4_2601, FSW4_7331.
* Octanoic acid => [Lipoyl-carrier protein E2]-N6-octanoyl-L-lysine. ATP + Octanoic acid + Lipoyl-carrier protein E2 <=> [Lipoyl-carrier protein E2]-N6-octanoyl-L-lysine + AMP + Diphosphate (R12429, EC 6.3.1.20). Catalysed by lipoate---protein ligase: lplA (FSW4_2871), lplA_1 (FSW4_5091).
* 7,8-Dihydrobiopterin => Tetrahydrobiopterin. Tetrahydrobiopterin + NADP+ <=> 7,8-Dihydrobiopterin + NADPH + H+ (R11765, EC 1.5.1.3). Catalysed by dihydrofolate reductase: folA.
* THF-polyglutamate <=> THF-polyglutamate. ATP + THF-polyglutamate(n) + L-Glutamate <=> ADP + Orthophosphate + THF-polyglutamate(n+1) (R04241, EC 6.3.2.17). Catalysed by dihydrofolate synthase / folylpolyglutamate synthase: FSW4_6221.

Name of this pathway: Biosynthesis of cofactors - Chlamydia trachomatis F/SW4
KEGG pathway cfs01240
Class: Pathway map

## Modules complete in this genome
* Pyrimidine ribonucleotide biosynthesis, UMP => UDP/UTP,CDP/CTP (M00052)
* Heme biosynthesis, plants and bacteria, glutamate => heme (M00121)
* Tetrahydrofolate biosynthesis, mediated by ribA and trpF, GTP => THF (M00840)
